Exchange and demand reactions in Firmicutes bacterium CAG:24 / [Clostridium] sp. 2789STDY5834869 & 2789STDY5834922 (metagenomic species pangenome msp_0125)
Subsystem of Gut microbiome atlas model msp_0125, a genome-scale metabolic model of Firmicutes bacterium CAG:24 / [Clostridium] sp. 2789STDY5834869 & 2789STDY5834922 (metagenomic species pangenome msp_0125). It holds 140 reactions.

Boundary reactions, boundary, both ways: Cl-; Cu2+; Mg; Ca2+; H2O; H2; Fe2+; fe3; L-Alanine; L-Arginine; L-Asparagine; L-Aspartate; L-Cysteine; L-Glutamate; L-Glutamine; L-Histidine; L-Isoleucine; L-Leucine; L-Lysine; L-Methionine; L-Phenylalanine; L-Threonine; L-Tryptophan; L-Tyrosine; L-Valine; Glycine; L-Proline; Mn2+; Co2+; Folate; H+; Zn2+; L-Serine.
Boundary reactions, boundary, enters the system: Sulfate; Phosphate; D-Glucose; Adenosine; AMP; Deoxyadenosine; Deoxycytidine; D-Ribose; Heme; HYXN; Inosine; LACT; L-Arabinose; Maltose; Niacin; Pyridoxal; Riboflavin; Sucrose; Thyminose; Uracil; Uridine; PAN; D-Fructose; D-Mannose; beta D-Galactose; Starch; Melibiose.
Boundary reactions, boundary, closed by default: NH3; Nitrite; O2; Amylotriose; BIOT; Cytidine; Cytosine; D-Alanine; Deoxyguanosine; Deoxyinosine; Deoxyuridine; D-Serine; Glycerol; GSH; Guanine; Homocysteine; L-Inositol; Ornithine; PPi; XAN; 5'-Deoxyadenosine; BET; Calomide; Cbl; Citrate; Cys-Gly; Dulcose; Glycolaldehyde; Maltohexaose; Methanol; N-Acetyl-D-glucosamine; PM; Putrescine; Sorbitol; Spermidine; Taurine; Thiamin; Oxidized glutathione; Adenine; Nicotinamide; 4-Hydroxybenzoate; D-Glutamate; N-Acetyl-D-mannosamine; Siroheme; Selenate; Menaquinone 7; 2-Demethylmenaquinone 8; Menaquinone 8; Ubiquinone-8; Neu5Ac; Nicotinamide ribonucleotide; 1,2-Diacyl-sn-glycerol dioctadecanoyl; L-Fucose; Arabinan; Linolenate; Amylose; Linoleate; Melitose; H2O2; NO; Sulfite.
Boundary reactions, boundary, leaves the system: Biomass; Butyrate; D-Lactate; Ethanol; Formate; L-Lactate; Propionate; CO2; Acetate; Succinate; (S,S)-2,3-Butanediol; H2S; Acetaldehyde; Choline; Acetoacetate; Formaldehyde; Fumarate; indol; Isovaleric acid.